One subsystem of E. coli iJR904 (bioasp/meneco-pp), a genome-scale metabolic model of an organism or community that the file does not name: 16 reactions.
The model file names no subsystems; reactions are grouped by the subsystem or pathway that their identifiers have in BiGG, VMH, KEGG or MetaCyc, so a group may be only a fragment of its pathway.

1. 3-deoxy -D-manno-octulosonic -acid 8-phosphate synthase, EC 2.5.1.55
   D-Arabinose 5-phosphate + H2O + Phosphoenolpyruvate → 3-Deoxy-D-manno-octulosonate 8-phosphate + Phosphate  (cytosol)

2. 3-deoxy-manno-octulosonate-8-phosphatase, EC 3.1.3.45
   H2O + 3-Deoxy-D-manno-octulosonate 8-phosphate → Phosphate + 3-Deoxy-D-manno-2-octulosonate  (cytosol)

3. 3-deoxy-manno-octulosonate cytidylyltransferase, EC 2.7.7.38
   CTP C9H12N3O14P3 + 3-Deoxy-D-manno-2-octulosonate → CMP-3-deoxy-D-manno-octulosonate + Diphosphate  (cytosol)

4. 3-deoxy-D-manno-octulosonic acid transferase, EC 2.4.99.12
   CMP-3-deoxy-D-manno-octulosonate + 2,3,2'3'-Tetrakis(beta-hydroxymyristoyl)-D-glucosaminyl-1,6-beta-D-glucosamine 1,4'-bisphosphate → H+ + KDO-lipid IV(A) + CMP C9H12N3O8P  (cytosol)

5. 3-deoxy-D-manno-octulosonic acid transferase, EC 2.4.99.13
   CMP-3-deoxy-D-manno-octulosonate + KDO-lipid IV(A) → H+ + KDO(2)-lipid IV(A) + CMP C9H12N3O8P  (cytosol)

6. Endotoxin Synthesis (lauroyl transferase), EC 2.3.1.241
   Dodecanoyl-ACP (n-C12:0ACP) + KDO(2)-lipid IV(A) → ACP + KDO(2)-lipid IV(A) with laurate  (cytosol)

7. Endotoxin Synthesis (myristoyl transferase), EC 2.3.1.243
   KDO(2)-lipid IV(A) with laurate + Myristoyl-ACP (n-C14:0ACP) → KDO(2)-lipid (A) + ACP  (cytosol)

8. Endotoxin Synthesis (palmitoleoyl ACP)
   Cis-hexadec-9-enoyl-[acyl-carrier protein] (n-C16:1) + KDO(2)-lipid IV(A) → ACP + KDO(2)-lipid IV(A) with palmitoleoyl  (cytosol)

9. Endotoxin Synthesis (myristoyl transferase)
   KDO(2)-lipid IV(A) with palmitoleoyl + Myristoyl-ACP (n-C14:0ACP) → Cold adapted KDO(2)-lipid (A) + ACP  (cytosol)

10. Sedoheptulose 7-phosphate isomerase, EC 5.3.1.28
   Sedoheptulose 7-phosphate → D-Glycero-D-manno-heptose 7-phosphate  (cytosol)

11. D-glycero-D-manno-heptose 7-phosphate kinase
   ATP C10H12N5O13P3 + D-Glycero-D-manno-heptose 7-phosphate → ADP C10H12N5O10P2 + H+ + D-Glycero-D-manno-heptose 1,7-bisphosphate  (cytosol)

12. D-glycero-D-manno-heptose 1,7-bisphosphate phosphatase
   D-Glycero-D-manno-heptose 1,7-bisphosphate + H2O → D-Glycero-D-manno-heptose 1-phosphate + Phosphate  (cytosol)

13. D-glycero-D-manno-hepose 1-phosphate adenyltransferase, EC 2.7.7.70
   ATP C10H12N5O13P3 + D-Glycero-D-manno-heptose 1-phosphate + H+ → Diphosphate + adphep-DD  (cytosol)

14. Tetraacyldisaccharide 4'kinase, EC 2.7.1.130
   ATP C10H12N5O13P3 + Lipid A Disaccharide → ADP C10H12N5O10P2 + 2,3,2'3'-Tetrakis(beta-hydroxymyristoyl)-D-glucosaminyl-1,6-beta-D-glucosamine 1,4'-bisphosphate + H+  (cytosol)

15. UDP-3-O-(3-hydroxymyristoyl)glucosamine acyltransferase, EC 2.3.1.191
   (R)-3-Hydroxytetradecanoyl-[acyl-carrier protein] + UDP-3-O-(3-hydroxytetradecanoyl)-D-glucosamine → H+ + UDP-2,3-bis(3-hydroxytetradecanoyl)glucosamine + ACP  (cytosol)

16. UDP-sugar hydrolase, EC 3.6.1.54
   H2O + UDP-2,3-bis(3-hydroxytetradecanoyl)glucosamine → 2,3-Bis(3-hydroxytetradecanoyl)-beta-D-glucosaminyl 1-phosphate + 2 H+ + UMP C9H11N2O9P  (cytosol)

Subsystem: Lipopolysaccharide Biosynthesis / Recycling